Inorganic Ion Transport and Metabolism in an organism or community that the file does not name
Subsystem of SRR9206107.asm1 (Gibbons-Lab/2021_microbiome_course_data), a genome-scale metabolic model of an organism or community that the file does not name. It holds 63 reactions and 55 genes.
The model file names no subsystems; reactions are grouped by the subsystem or pathway that their identifiers have in BiGG, VMH, KEGG or MetaCyc, so a group may be only a fragment of its pathway.

1. Calcium / sodium antiporter (1:1)
   Calcium [cytosol] + Sodium [periplasm] <-> Calcium [periplasm] + Sodium [cytosol]
   Genes: k141_79_96

2. Copper (Cu+2) ABC transporter (periplasm), EC 3.6.3.4
   ATP [cytosol] + Copper [cytosol] + H2O [cytosol] -> ADP [cytosol] + Copper [periplasm] + H+ [cytosol] + Phosphate [cytosol]
   Genes: k141_33_46 or k141_86_67

3. 23dhbsz3  Fe III import
   2-3-dihydroxybenzoylserine trimer-Fe-III [extracellular space] + H+ [periplasm] -> 2-3-dihydroxybenzoylserine trimer-Fe-III [periplasm] + H+ [cytosol]
   Genes: k141_7_7 or k141_98_148

4. 23dhbsz3 Fe III transport via ABC system periplasm
   ATP [cytosol] + 2-3-dihydroxybenzoylserine trimer-Fe-III [periplasm] + H2O [cytosol] -> ADP [cytosol] + 2-3-dihydroxybenzoylserine trimer-Fe-III [cytosol] + H+ [cytosol] + Phosphate [cytosol]
   Genes: k141_49_65 and k141_86_25

5. Fe3dhbzs3 Fe III reduction and offloading
   FADH2 + 2 2-3-dihydroxybenzoylserine trimer-Fe-III -> 2 2-3-dihydroxybenzoylserine trimer + FAD + 2 Fe2+ + 4 H+  (cytosol)

6. 23DHBS polymer hydrolase
   2-3-dihydroxybenzoylserine trimer + H2O -> 2-3-dihydroxybenzoylserine dimer + 2,3-dihydroxybenzoylserine + H+  (cytosol)

7. 23DHBS polymer hydrolase
   2-3-dihydroxybenzoylserine dimer + H2O -> 2 2,3-dihydroxybenzoylserine + H+  (cytosol)

8. Ferroxidase, EC 1.16.3.1
   4 Fe2+ + 4 H+ + O2 -> 4 Iron (Fe3+) + 2 H2O  (cytosol)
   Genes: k141_86_101

9. Iron (II) transport via ABC system (periplasm)
   ATP [cytosol] + Fe2+ [periplasm] + H2O [cytosol] -> ADP [cytosol] + Fe2+ [cytosol] + H+ [cytosol] + Phosphate [cytosol]
   Genes: k141_86_131

10. Iron (II) transport in via proton symport (periplasm)
   Fe2+ [periplasm] + H+ [periplasm] -> Fe2+ [cytosol] + H+ [cytosol]
   Genes: k141_1_34

11. Iron transport from ferric-dicitrate via ABC system (periplasm)
   ATP [cytosol] + Fe(III)dicitrate [periplasm] + H2O [cytosol] -> ADP [cytosol] + 2 Citrate [cytosol] + Iron (Fe3+) [cytosol] + H+ [cytosol] + Phosphate [cytosol]
   Genes: k141_15_104 or k141_90_115 or (k141_49_65 and k141_86_25)

12. Fe-enterobactin transport via ABC system (periplasm), EC 3.6.3.34
   ATP [cytosol] + Fe-enterobactin [periplasm] + H2O [cytosol] -> ADP [cytosol] + Fe-enterobactin [cytosol] + H+ [cytosol] + Phosphate [cytosol]
   Genes: k141_49_65 and k141_86_25

13. Fe-enterobactin reduction (Fe(III)-unloading)
   FADH2 + 2 Fe-enterobactin -> 2 Enterochelin + FAD + 2 Fe2+ + 2 H+  (cytosol)

14. Enterochelin transport (secretion periplasm)
   Enterochelin [periplasm] + H+ [periplasm] -> Enterochelin [extracellular space] + H+ [cytosol]

15. Ferroxidase, EC 1.16.3.1
   4 Fe2+ + 4 H+ + O2 -> 4 Iron (Fe3+) + 2 H2O  (periplasm)

16. Iron (III) transport via ABC system (periplasm to cytoplasm), EC 3.6.3.30
   ATP [cytosol] + Iron (Fe3+) [periplasm] + H2O [cytosol] -> ADP [cytosol] + Iron (Fe3+) [cytosol] + H+ [cytosol] + Phosphate [cytosol]
   Genes: k141_109_5

17. Hydrogen sulfide oxidation
   Hydrogen sulfide + 2 O2 -> 2 H+ + Sulfate  (cytosol)
   Genes: none (spontaneous)

18. Mercury (Hg+2) ABC transporter (periplasm)
   ATP [cytosol] + H2O [cytosol] + Mercury charged 2 [cytosol] -> ADP [cytosol] + H+ [cytosol] + Mercury charged 2 [periplasm] + Phosphate [cytosol]
   Genes: k141_86_67

19. Magnesium (+2) transport in via diffusion
   Magnesium [periplasm] -> Magnesium [cytosol]
   Genes: k141_24_23

20. Magnesium (Mg+2) ABC transporter (ubtake, periplasm), EC 3.6.3.2
   ATP [cytosol] + H2O [cytosol] + Magnesium [periplasm] -> ADP [cytosol] + H+ [cytosol] + Magnesium [cytosol] + Phosphate [cytosol]
   Genes: k141_100_254 or k141_52_48 or (k141_24_23 and k141_7_278)

21. Sodium proton antiporter (H:NA is 2) (periplasm)
   2 H+ [periplasm] + Sodium [cytosol] -> 2 H+ [cytosol] + Sodium [periplasm]
   Genes: k141_1_27

22. Sodium transport out via proton antiport (cytoplasm to periplasm)
   H+ [periplasm] + Sodium [cytosol] -> H+ [cytosol] + Sodium [periplasm]
   Genes: k141_106_19 or k141_109_39 or k141_48_9 or k141_7_313 or k141_86_124

23. Ammonia reversible transport (periplasm)
   Ammonium [periplasm] <-> Ammonium [cytosol]
   Genes: k141_1_110 (can also be spontaneous)

24. Nitrate transport in via nitrite antiport (periplasm)
   Nitrite [cytosol] + Nitrate [periplasm] -> Nitrite [periplasm] + Nitrate [cytosol]

25. O2 transport via diffusion (periplasm)
   O2 [periplasm] <-> O2 [cytosol]
   Genes: none (spontaneous)

26. Phosphate export via facillated diffusion (periplasm)
   Phosphate [cytosol] -> Phosphate [periplasm]
   Genes: k141_100_251

27. Phosphate transport via ABC system (uptake, periplasm), EC 3.6.3.27
   ATP [cytosol] + H2O [cytosol] + Phosphate [periplasm] -> ADP [cytosol] + H+ [cytosol] + 2 Phosphate [cytosol]
   Genes: k141_23_18 and k141_23_19 and k141_23_20

28. Salmochelin s2 Fe III import
   H+ [periplasm] + Salmochelin-S2-Fe-III [extracellular space] -> H+ [cytosol] + Salmochelin-S2-Fe-III [periplasm]
   Genes: k141_7_7

29. Salmochelin s2 Fe III transport via ABC system periplasm
   ATP [cytosol] + H2O [cytosol] + Salmochelin-S2-Fe-III [periplasm] -> ADP [cytosol] + H+ [cytosol] + Phosphate [cytosol] + Salmochelin-S2-Fe-III [cytosol]
   Genes: k141_49_65 and k141_86_25

30. Salmochelin s2 Fe III reduction and offloading
   FADH2 + 2 Salmochelin-S2-Fe-III -> FAD + 2 Fe2+ + 4 H+ + 2 Salmochelin-S2  (cytosol)

31. Salmochelin s2 hydrolase
   H2O + Salmochelin-S2 -> Salmochelin-S1 + Salmochelin-SX  (cytosol)

32. Salmochelin s1 hydrolase
   H2O + Salmochelin-S1 -> 2,3-dihydroxybenzoylserine + Salmochelin-SX + H+  (cytosol)

33. Salmochelin S4 Fe III transport via ABC system periplasm
   ATP [cytosol] + H2O [cytosol] + Salmochelin-S4-Fe-III [periplasm] -> ADP [cytosol] + H+ [cytosol] + Phosphate [cytosol] + Salmochelin-S4-Fe-III [cytosol]
   Genes: k141_49_65 and k141_86_25

34. Salmochelin S4 Fe III reduction Fe III unloading
   FADH2 + 2 Salmochelin-S4-Fe-III -> FAD + 2 Fe2+ + 4 H+ + 2 Salmochelin-S4  (cytosol)

35. Salmochelin S4 transport secretion periplasm
   H+ [periplasm] + Salmochelin-S4 [periplasm] -> H+ [cytosol] + Salmochelin-S4 [extracellular space]

36. Selenite transport via diffusion, cytosol
   Selenite [extracellular space] <-> Selenite [cytosol]

37. Selenatenate transport via ABC system (periplasm)
   ATP [cytosol] + H2O [cytosol] + Selenate [periplasm] -> ADP [cytosol] + H+ [cytosol] + Phosphate [cytosol] + Selenate [cytosol]
   Genes: k141_104_31 or k141_33_59 or k141_98_59

38. SELt
   Selenate [extracellular space] <-> Selenate [cytosol]

39. Selenate transport via proton symport (periplasm)
   2 H+ [periplasm] + Selenate [periplasm] -> 2 H+ [cytosol] + Selenate [cytosol]
   Genes: k141_33_59

40. Selenite ABC transporter (periplasm)
   ATP [cytosol] + H2O [cytosol] + Selenite [periplasm] -> ADP [cytosol] + H+ [cytosol] + Phosphate [cytosol] + Selenite [cytosol]
   Genes: k141_33_59

41. Selenite transport via proton symport (periplasm)
   H+ [periplasm] + Selenite [periplasm] -> H+ [cytosol] + Selenite [cytosol]
   Genes: k141_33_59

42. Sulfate transport in via proton symport (periplasm to cytoplasm)
   H+ [periplasm] + Sulfate [periplasm] -> H+ [cytosol] + Sulfate [cytosol]
   Genes: k141_79_45

43. Sulfate transport via ABC system (periplasm), EC 3.6.3.25
   ATP [cytosol] + H2O [cytosol] + Sulfate [periplasm] -> ADP [cytosol] + H+ [cytosol] + Phosphate [cytosol] + Sulfate [cytosol]
   Genes: k141_104_31 or k141_23_19 or k141_33_59 or k141_49_30 or k141_86_307 or k141_90_86 or k141_90_9 or (k141_23_19 and k141_90_86)

44. Thiosulfate transport via ABC system (periplasm), EC 3.6.3.25
   ATP [cytosol] + H2O [cytosol] + Thiosulfate [periplasm] -> ADP [cytosol] + H+ [cytosol] + Phosphate [cytosol] + Thiosulfate [cytosol]
   Genes: k141_104_31 or k141_33_59 or k141_49_30 or k141_86_307

45. Cadmium (Cd+2) ABC transporter (periplasm), EC 3.6.3.3, 3.6.3.46
   ATP [cytosol] + Cadmium [cytosol] + H2O [cytosol] -> ADP [cytosol] + Cadmium [periplasm] + H+ [cytosol] + Phosphate [cytosol]
   Genes: k141_86_67

46. Cadmium (+2) transport in via permease (no H+)
   Cadmium [periplasm] -> Cadmium [cytosol]

47. Cadmium (Cd+2) transport out via proton antiport (periplasm)
   Cadmium [cytosol] + H+ [periplasm] -> Cadmium [periplasm] + H+ [cytosol]
   Genes: k141_1_149

48. Chloride transport out via proton antiport (2:1) (periplasm)
   2 Chloride [cytosol] + H+ [periplasm] -> 2 Chloride [periplasm] + H+ [cytosol]
   Genes: k141_72_30 or k141_86_31

49. Chloride ion transport in via diffusion (periplasm)
   Chloride [periplasm] -> Chloride [cytosol]

50. Cobalt (Co+2) ABC transporter (periplasm)
   ATP [cytosol] + Co2+ [cytosol] + H2O [cytosol] -> ADP [cytosol] + Co2+ [periplasm] + H+ [cytosol] + Phosphate [cytosol]
   Genes: k141_86_67

51. Cobalt II transport via ABC system periplasm I
   ATP [cytosol] + Co2+ [periplasm] + H2O [cytosol] -> ADP [cytosol] + Co2+ [cytosol] + H+ [cytosol] + Phosphate [cytosol]
   Genes: k141_90_115

52. Cobalt (Co+2) transport out via proton antiport (periplasm)
   Co2+ [cytosol] + H+ [periplasm] -> Co2+ [periplasm] + H+ [cytosol]
   Genes: k141_1_149

53. Potassium ABC transporter (periplasm), EC 3.6.3.10, 3.6.3.12
   ATP [cytosol] + H2O [cytosol] + Potassium [periplasm] -> ADP [cytosol] + H+ [cytosol] + Potassium [cytosol] + Phosphate [cytosol]
   Genes: (k141_50_58 and k141_50_59) or (k141_50_57 and k141_50_58 and k141_50_59) or (k141_50_55 and k141_50_57 and k141_50_58 and k141_50_59)

54. Potassium transport out via proton antiport (periplasm)
   H+ [periplasm] + Potassium [cytosol] -> H+ [cytosol] + Potassium [periplasm]
   Genes: k141_109_39 or k141_48_9 or k141_49_19 or k141_61_31 or k141_7_313 or k141_86_77

55. Potassium transport in via proton symport (periplasm)
   H+ [periplasm] + Potassium [periplasm] -> H+ [cytosol] + Potassium [cytosol]
   Genes: k141_109_37 or k141_61_22 or k141_7_281 or k141_86_34 or (k141_109_37 and k141_61_21)

56. Manganese (Mn+2) transport out via proton antiport (periplasm)
   H+ [periplasm] + Manganese [cytosol] -> H+ [cytosol] + Manganese [periplasm]
   Genes: k141_1_149

57. Manganese Mn2 transport via ABC system periplasm, EC 3.6.3.35
   ATP [cytosol] + H2O [cytosol] + Manganese [periplasm] -> ADP [cytosol] + H+ [cytosol] + Manganese [cytosol] + Phosphate [cytosol]
   Genes: k141_74_20 or k141_77_3 or (k141_15_104 and k141_24_81) or (k141_24_81 and k141_77_3)

58. Nickle (Ni+2) ABC transporter (periplasm), EC 3.6.3.24
   ATP [cytosol] + H2O [cytosol] + Nickel [cytosol] -> ADP [cytosol] + H+ [cytosol] + Nickel [periplasm] + Phosphate [cytosol]
   Genes: k141_86_67

59. Nickel transport via ABC system (uptake, periplasm), EC 3.6.3.24
   ATP [cytosol] + H2O [cytosol] + Nickel [periplasm] -> ADP [cytosol] + H+ [cytosol] + Nickel [cytosol] + Phosphate [cytosol]
   Genes: k141_106_170 or k141_52_48

60. Nickle (Ni+2) transport out via proton antiport (periplasm)
   H+ [periplasm] + Nickel [cytosol] -> H+ [cytosol] + Nickel [periplasm]
   Genes: k141_1_149

61. Zinc (Zn+2) ABC transporter, efflux (periplasm), EC 3.6.3.5
   ATP [cytosol] + H2O [cytosol] + Zinc [cytosol] -> ADP [cytosol] + H+ [cytosol] + Phosphate [cytosol] + Zinc [periplasm]
   Genes: k141_86_67

62. Zinc (Zn+2) transport via ABC system (periplasm), EC 3.6.3.5
   ATP [cytosol] + H2O [cytosol] + Zinc [periplasm] -> ADP [cytosol] + H+ [cytosol] + Phosphate [cytosol] + Zinc [cytosol]
   Genes: k141_77_3 or (k141_15_104 and k141_24_81) or (k141_24_81 and k141_77_3)

63. Zinc (Zn+2) transport out via proton antiport (periplasm)
   H+ [periplasm] + Zinc [cytosol] -> H+ [cytosol] + Zinc [periplasm]
   Genes: k141_1_149